One subsystem of lane122s000523_bin.1.p (franciscozorrilla/soil_auxo), a genome-scale metabolic model of an organism or community that the file does not name: 5 reactions and 6 genes.
The model file names no subsystems; reactions are grouped by the subsystem or pathway that their identifiers have in BiGG, VMH, KEGG or MetaCyc, so a group may be only a fragment of its pathway.

reaction | equation | compartment | EC | gene rule | PMID
ALAS | Glycine + H+ + Succinyl-CoA ⇌ 5-Amino-4-oxopentanoate + CO2 + CoA | cytosol | - | - | -
Betaine-aldehyde dehydrogenase | Betaine aldehyde + H2O + NAD+ → Glycine betaine + 2 H+ + NADH | cytosol | 1.2.1.8 | NODE_6_length_295548_cov_129_098108_216 or NODE_6_length_295548_cov_129_098108_85 | -
Glycine-cleavage complex | Glycine + H+ + Lipoylprotein S2X → S Aminomethyldihydrolipoylprotein CH6NS2X + CO2 | cytosol | 1.4.4.2 | (NODE_21_length_97733_cov_123_830958_44 and NODE_21_length_97733_cov_123_830958_45) or (NODE_14_length_139607_cov_125_997198_36 and NODE_21_length_97733_cov_123_830958_44 and NODE_21_length_97733_cov_123_830958_45) | -
2-Oxobutanoate dehydrogenase, cytosolic | 2-Oxobutanoate + CoA + NAD+ → CO2 + NADH + Propanoyl-CoA | cytosol | - | NODE_26_length_79457_cov_129_393638_54 | -
Serine racemase | L-Serine ⇌ D-Serine | cytosol | 5.1.1.10, 5.1.1.18 | - | -

Subsystem: Glycine, serine and threonine metabolism